One subsystem of EMBL GEMs Ardenticatena maritima 110S, a genome-scale metabolic model of Ardenticatena maritima 110S: 83 reactions and 30 genes.
The model file names no subsystems; reactions are grouped by the subsystem or pathway that their identifiers have in BiGG, VMH, KEGG or MetaCyc, so a group may be only a fragment of its pathway.

- 1,2-Diacyl-sn-glycerol (dihexadecanoyl, n-C16:0) [periplasm] → 1,2-Diacyl-sn-glycerol (dihexadecanoyl, n-C16:0) [cytosol]. 1,2 diacylglycerol transport via flipping (periplasm to cytoplasm, n-C16:0), no gene assigned.
- 1,2-Diacyl-sn-glycerol (dihexadec-9-enoyl, n-C16:1) [periplasm] → 1,2-Diacyl-sn-glycerol (dihexadec-9-enoyl, n-C16:1) [cytosol]. 1,2 diacylglycerol transport via flipping (periplasm to cytoplasm, n-C16:1), no gene assigned.
- 1,2-Diacyl-sn-glycerol (dioctadecanoyl, n-C18:0) [periplasm] → 1,2-Diacyl-sn-glycerol (dioctadecanoyl, n-C18:0) [cytosol]. 1,2 diacylglycerol transport via flipping (periplasm to cytoplasm, n-C18:0), no gene assigned.
- 1,2-Diacyl-sn-glycerol (dioctadec-11-enoyl, n-C18:1) [periplasm] → 1,2-Diacyl-sn-glycerol (dioctadec-11-enoyl, n-C18:1) [cytosol]. 1,2 diacylglycerol transport via flipping (periplasm to cytoplasm, n-C18:1), no gene assigned.
- 2-Acyl-sn-glycero-3-phosphoethanolamine (n-C12:0) [periplasm] → 2-Acyl-sn-glycero-3-phosphoethanolamine (n-C12:0) [cytosol]. 2-Acyl-sn-glycero-3-phosphoethanolamine (n-C12:0) transporter via facilitated diffusion (periplasm), no gene assigned.
- 2-Acyl-sn-glycero-3-phosphoethanolamine (n-C14:1) [periplasm] → 2-Acyl-sn-glycero-3-phosphoethanolamine (n-C14:1) [cytosol]. 2-Acyl-sn-glycero-3-phosphoethanolamine (n-C14:1) transporter via facilitated diffusion (periplasm), no gene assigned.
- 2-Acyl-sn-glycero-3-phosphoethanolamine (n-C16:0) [periplasm] → 2-Acyl-sn-glycero-3-phosphoethanolamine (n-C16:0) [cytosol]. 2-Acyl-sn-glycero-3-phosphoethanolamine (n-C16:0) transporter via facilitated diffusion (periplasm), no gene assigned.
- 2-Acyl-sn-glycero-3-phosphoethanolamine (n-C16:1) [periplasm] → 2-Acyl-sn-glycero-3-phosphoethanolamine (n-C16:1) [cytosol]. 2-Acyl-sn-glycero-3-phosphoethanolamine (n-C16:1) transporter via facilitated diffusion (periplasm), no gene assigned.
- 2-Acyl-sn-glycero-3-phosphoethanolamine (n-C18:0) [periplasm] → 2-Acyl-sn-glycero-3-phosphoethanolamine (n-C18:0) [cytosol]. 2-Acyl-sn-glycero-3-phosphoethanolamine (n-C18:0) transporter via facilitated diffusion (periplasm), no gene assigned.
- 2-Acyl-sn-glycero-3-phosphoethanolamine (n-C18:1) [periplasm] → 2-Acyl-sn-glycero-3-phosphoethanolamine (n-C18:1) [cytosol]. 2-Acyl-sn-glycero-3-phosphoethanolamine (n-C18:1) transporter via facilitated diffusion (periplasm), no gene assigned.
- 2-Acyl-sn-glycero-3-phosphoglycerol (n-C12:0) [periplasm] → 2-Acyl-sn-glycero-3-phosphoglycerol (n-C12:0) [cytosol]. 2-Acyl-sn-glycero-3-phosphoglycerol (n-C12:0) transporter via facilitated diffusion (periplasm), no gene assigned.
- 2-Acyl-sn-glycero-3-phosphoglycerol (n-C14:0) [periplasm] → 2-Acyl-sn-glycero-3-phosphoglycerol (n-C14:0) [cytosol]. 2-Acyl-sn-glycero-3-phosphoglycerol (n-C14:0) transporter via facilitated diffusion (periplasm), no gene assigned.
- 2-Acyl-sn-glycero-3-phosphoglycerol (n-C14:1) [periplasm] → 2-Acyl-sn-glycero-3-phosphoglycerol (n-C14:1) [cytosol]. 2-Acyl-sn-glycero-3-phosphoglycerol (n-C14:1) transporter via facilitated diffusion (periplasm), no gene assigned.
- 2-Acyl-sn-glycero-3-phosphoglycerol (n-C16:0) [periplasm] → 2-Acyl-sn-glycero-3-phosphoglycerol (n-C16:0) [cytosol]. 2-Acyl-sn-glycero-3-phosphoglycerol (n-C16:0) transporter via facilitated diffusion (periplasm), no gene assigned.
- 2-Acyl-sn-glycero-3-phosphoglycerol (n-C16:1) [periplasm] → 2-Acyl-sn-glycero-3-phosphoglycerol (n-C16:1) [cytosol]. 2-Acyl-sn-glycero-3-phosphoglycerol (n-C16:1) transporter via facilitated diffusion (periplasm), no gene assigned.
- 2-Acyl-sn-glycero-3-phosphoglycerol (n-C18:0) [periplasm] → 2-Acyl-sn-glycero-3-phosphoglycerol (n-C18:0) [cytosol]. 2-Acyl-sn-glycero-3-phosphoglycerol (n-C18:0) transporter via facilitated diffusion (periplasm), no gene assigned.
- 2-Acyl-sn-glycero-3-phosphoglycerol (n-C18:1) [periplasm] → 2-Acyl-sn-glycero-3-phosphoglycerol (n-C18:1) [cytosol]. 2-Acyl-sn-glycero-3-phosphoglycerol (n-C18:1) transporter via facilitated diffusion (periplasm), no gene assigned.
- H+ [periplasm] + 2-Dehydro-D-gluconate [periplasm] → H+ [cytosol] + 2-Dehydro-D-gluconate [cytosol]. 2DHGLCNkt tpp, no gene assigned.
- 2-Oxobutanoate [cytosol] + H+ [cytosol] → H+ [periplasm] + 2-Oxobutanoate [periplasm]. 2-oxobutanoate transport out via proton symport (periplasm), no gene assigned.
- H+ [periplasm] + 3-Methylbutanoic acid [periplasm] → H+ [cytosol] + 3-Methylbutanoic acid [cytosol]. H+/Isovalerate symport (periplasm), encoded by WP_054492758.1.
- Sodium [periplasm] + 3-Methylbutanoic acid [periplasm] → Sodium [cytosol] + 3-Methylbutanoic acid [cytosol]. Na+/Isovalerate symport (periplasm), encoded by WP_054492758.1.
- H+ [periplasm] + 4-Hydroxybenzaldehyde [periplasm] → H+ [cytosol] + 4-Hydroxybenzaldehyde [cytosol]. 4-hydroxybenzoaldehyde transport in via proton symport  (periplasm), no gene assigned.
- Acetate [periplasm] + H+ [periplasm] ⇌ Acetate [cytosol] + H+ [cytosol]. Acetate reversible transport via proton symport (periplasm), encoded by WP_054492758.1.
- Acetate [periplasm] + Sodium [periplasm] ⇌ Acetate [cytosol] + Sodium [cytosol]. Na+/Acetate symport (periplasm), encoded by WP_054492758.1.
- ATP [cytosol] + H2O [cytosol] + D-Alanyl-D-alanine [periplasm] → ADP [cytosol] + D-Alanyl-D-alanine [cytosol] + H+ [cytosol] + Phosphate [cytosol]. D-alanyl-D-alanine (DalaDala) transport via ABC system (periplasm), no gene assigned.
- ATP [cytosol] + H2O [cytosol] + L-Arginine [periplasm] → ADP [cytosol] + L-Arginine [cytosol] + H+ [cytosol] + Phosphate [cytosol]. L-arginine transport via ABC system (periplasm) (EC 3.6.3.21), encoded by WP_054492670.1 and WP_054492671.1 and WP_054492672.1 and WP_082374166.1.
- ATP [cytosol] + H2O [cytosol] + L-Aspartate [periplasm] → ADP [cytosol] + L-Aspartate [cytosol] + H+ [cytosol] + Phosphate [cytosol]. L-aspartate transport via ABC system (periplasm) (EC 3.6.3.21), encoded by WP_054492670.1 and WP_054492671.1 and WP_054492672.1 and WP_082374166.1.
- Butyrate (n-C4:0) [periplasm] + H+ [periplasm] ⇌ Butyrate (n-C4:0) [cytosol] + H+ [cytosol]. Butyrate transport via proton symport, reversible (periplasm), encoded by WP_054492758.1.
- Butyrate (n-C4:0) [periplasm] + Sodium [periplasm] → Butyrate (n-C4:0) [cytosol] + Sodium [cytosol]. Butyrate transport via sodium symport (periplasm), encoded by WP_054492758.1.
- H+ [periplasm] + D Arabinose [cytosol] → H+ [cytosol] + D Arabinose [periplasm]. D-arabinose transport via proton antiport (periplasm), encoded by WP_054492051.1.
- H+ [periplasm] + 1-deoxy-D-xylulose [periplasm] → 1-deoxy-D-xylulose [cytosol] + H+ [cytosol]. 1-deoxy-d-xyluose transport, no gene assigned.
- ATP [cytosol] + CoA [cytosol] + H+ [periplasm] + Isobutyrate [periplasm] → AMP [cytosol] + H+ [cytosol] + Diphosphate [cytosol] + Isobutyryl-CoA [cytosol]. Fatty-acid--CoA ligase (isobutanoate transport via vectoral Co-A coupling), encoded by WP_054493552.1.
- ATP [cytosol] + CoA [cytosol] + Butyrate (n-C4:0) [periplasm] + H+ [periplasm] → AMP [cytosol] + Butanoyl-CoA [cytosol] + H+ [cytosol] + Diphosphate [cytosol]. Fatty-acid--CoA ligase (butanoate transport via vectoral Co-A coupling), encoded by WP_054493552.1.
- ATP [cytosol] + CoA [cytosol] + H+ [periplasm] + 3-Methylbutanoic acid [periplasm] → AMP [cytosol] + H+ [cytosol] + Diphosphate [cytosol] + Isovaleryl-CoA [cytosol]. Fatty-acid--CoA ligase (isovalerate transport via vectoral Co-A coupling), encoded by WP_054493552.1.
- Fe2+ [cytosol] + H+ [periplasm] + Potassium [periplasm] → H+ [cytosol] + Potassium [cytosol] + Fe2+ [periplasm]. Iron(II) transport out via antiport (periplasm), no gene assigned.
- Enterochelin [cytosol] + H+ [periplasm] → H+ [cytosol] + Enterochelin [periplasm]. Enterochelin transport (secretion), encoded by WP_054492498.1 or WP_054493381.1 or WP_082374217.1.
- ATP [cytosol] + H2O [cytosol] + Sn-Glycero-3-phosphoethanolamine [periplasm] → ADP [cytosol] + Sn-Glycero-3-phosphoethanolamine [cytosol] + H+ [cytosol] + Phosphate [cytosol]. Sn-glycerol-3-phosphoethanolamine transport via ABC system (periplasm), no gene assigned.
- D-Glucarate [periplasm] + H+ [periplasm] ⇌ D-Glucarate [cytosol] + H+ [cytosol]. D-glucarate transport via proton symport, reversible (periplasm), encoded by WP_054491984.1.
- D-Glucuronate [periplasm] + H+ [periplasm] ⇌ D-Glucuronate [cytosol] + H+ [cytosol]. D-glucuronate transport via proton symport, reversible (periplasm), encoded by WP_054493827.1.
- ATP [cytosol] + H2O [cytosol] + L-Glutamate [periplasm] → ADP [cytosol] + L-Glutamate [cytosol] + H+ [cytosol] + Phosphate [cytosol]. L-glutamate transport via ABC system (periplasm) (EC 3.6.3.21), encoded by WP_054492670.1 and WP_054492671.1 and WP_054492672.1 and WP_082374166.1.
- L-Glutamate [periplasm] + H+ [periplasm] ⇌ L-Glutamate [cytosol] + H+ [cytosol]. L-glutamate transport via proton symport, reversible (periplasm), no gene assigned.
- (R)-Glycerate [periplasm] + H+ [periplasm] ⇌ (R)-Glycerate [cytosol] + H+ [cytosol]. D-glycerate transport via proton symport, reversible (periplasm), encoded by WP_054491984.1.
- H2O [periplasm] ⇌ H2O [cytosol]. H2O transport via diffusion (periplasm), spontaneous (no gene).
- H+ [periplasm] + Hexanoate (n-C6:0) [periplasm] ⇌ H+ [cytosol] + Hexanoate (n-C6:0) [cytosol]. Hexanoate transport via proton symport, reversible (periplasm), no gene assigned.
- ATP [cytosol] + H2O [cytosol] + L-Isoleucine [periplasm] → ADP [cytosol] + H+ [cytosol] + L-Isoleucine [cytosol] + Phosphate [cytosol]. L-isoleucine transport via ABC system (periplasm), encoded by (WP_054492670.1 and WP_054492671.1 and WP_054492672.1 and WP_082374166.1) or (WP_054493391.1 and WP_054493468.1 and WP_054493607.1 and WP_054493608.1 and WP_082373942.1).
- ATP [cytosol] + H2O [cytosol] + L-Leucine [periplasm] → ADP [cytosol] + H+ [cytosol] + L-Leucine [cytosol] + Phosphate [cytosol]. L-leucine transport via ABC system (periplasm), encoded by (WP_054491986.1 and WP_054493469.1 and WP_082374319.1 and WP_082374320.1) or (WP_054492670.1 and WP_054492671.1 and WP_054492672.1 and WP_082374166.1) or (WP_054493391.1 and WP_054493468.1 and WP_054493607.1 and WP_054493608.1 and WP_082373942.1).
- H+ [periplasm] + Mn2+ [periplasm] → H+ [cytosol] + Mn2+ [cytosol]. Manganese (Mn+2) transport in via proton symport (periplasm), encoded by WP_054492371.1 and WP_054492372.1 and WP_082374112.1.
- ATP [cytosol] + H2O [cytosol] + 1,2-dihexadecanoyl-sn-glycerol 3-phosphate [cytosol] → ADP [cytosol] + H+ [cytosol] + Phosphate [cytosol] + 1,2-dihexadecanoyl-sn-glycerol 3-phosphate [periplasm]. Phosphatidate transport via ABC system (n-C16:0, periplasm), encoded by WP_054492294.1 or WP_054492418.1 or WP_054492890.1.
- ATP [cytosol] + H2O [cytosol] + 1,2-dihexadec-9-enoyl-sn-glycerol 3-phosphate [cytosol] → ADP [cytosol] + H+ [cytosol] + Phosphate [cytosol] + 1,2-dihexadec-9-enoyl-sn-glycerol 3-phosphate [periplasm]. Phosphatidate transport via ABC system (n-C16:1, periplasm), encoded by WP_054492294.1 or WP_054492418.1 or WP_054492890.1.
- ATP [cytosol] + H2O [cytosol] + 1,2-dioctadecanoyl-sn-glycerol 3-phosphate [cytosol] → ADP [cytosol] + H+ [cytosol] + Phosphate [cytosol] + 1,2-dioctadecanoyl-sn-glycerol 3-phosphate [periplasm]. Phosphatidate transport via ABC system (n-C18:0, periplasm), encoded by WP_054492294.1 or WP_054492418.1 or WP_054492890.1.
- ATP [cytosol] + H2O [cytosol] + 1,2-dioctadec-11-enoyl-sn-glycerol 3-phosphate [cytosol] → ADP [cytosol] + H+ [cytosol] + Phosphate [cytosol] + 1,2-dioctadec-11-enoyl-sn-glycerol 3-phosphate [periplasm]. Phosphatidate transport via ABC system (n-C18:1, periplasm), encoded by WP_054492294.1 or WP_054492418.1 or WP_054492890.1.
- ATP [cytosol] + H2O [cytosol] + Phosphatidylethanolamine (didodecanoyl, n-C12:0) [cytosol] → ADP [cytosol] + H+ [cytosol] + Phosphate [cytosol] + Phosphatidylethanolamine (didodecanoyl, n-C12:0) [periplasm]. Phosphatidylethanolamine transport via ABC system (n-C12:0, periplasm), encoded by WP_054492294.1 or WP_054492418.1 or WP_054492890.1.
- ATP [cytosol] + H2O [cytosol] + Phosphatidylethanolamine (ditetradec-7-enoyl, n-C14:1) [cytosol] → ADP [cytosol] + H+ [cytosol] + Phosphate [cytosol] + Phosphatidylethanolamine (ditetradec-7-enoyl, n-C14:1) [periplasm]. Phosphatidylethanolamine transport via ABC system (n-C14:1, periplasm), encoded by WP_054492294.1 or WP_054492418.1 or WP_054492890.1.
- ATP [cytosol] + H2O [cytosol] + Phosphatidylethanolamine (dihexadecanoyl, n-C16:0) [cytosol] → ADP [cytosol] + H+ [cytosol] + Phosphate [cytosol] + Phosphatidylethanolamine (dihexadecanoyl, n-C16:0) [periplasm]. Phosphatidylethanolamine transport via ABC system (n-C16:0, periplasm), encoded by WP_054492294.1 or WP_054492418.1 or WP_054492890.1.
- ATP [cytosol] + H2O [cytosol] + Phosphatidylethanolamine (dihexadec-9enoyl, n-C16:1) [cytosol] → ADP [cytosol] + H+ [cytosol] + Phosphate [cytosol] + Phosphatidylethanolamine (dihexadec-9enoyl, n-C16:1) [periplasm]. Phosphatidylethanolamine transport via ABC system (n-C16:1, periplasm), encoded by WP_054492294.1 or WP_054492418.1 or WP_054492890.1.
- ATP [cytosol] + H2O [cytosol] + Phosphatidylethanolamine (dioctadecanoyl, n-C18:0) [cytosol] → ADP [cytosol] + H+ [cytosol] + Phosphate [cytosol] + Phosphatidylethanolamine (dioctadecanoyl, n-C18:0) [periplasm]. Phosphatidylethanolamine transport via ABC system (n-C18:0, periplasm), encoded by WP_054492294.1 or WP_054492418.1 or WP_054492890.1.
- ATP [cytosol] + H2O [cytosol] + Phosphatidylethanolamine (dioctadec-11-enoyl, n-C18:1) [cytosol] → ADP [cytosol] + H+ [cytosol] + Phosphate [cytosol] + Phosphatidylethanolamine (dioctadec-11-enoyl, n-C18:1) [periplasm]. Phosphatidylethanolamine transport via ABC system (n-C18:1, periplasm), encoded by WP_054492294.1 or WP_054492418.1 or WP_054492890.1.
- ATP [cytosol] + H2O [cytosol] + Phosphatidylglycerol (didodecanoyl, n-C12:0) [cytosol] → ADP [cytosol] + H+ [cytosol] + Phosphate [cytosol] + Phosphatidylglycerol (didodecanoyl, n-C12:0) [periplasm]. Phosphatidylglycerol transport via ABC system (n-C12:0, periplasm), encoded by WP_054492294.1 or WP_054492418.1 or WP_054492890.1.
- ATP [cytosol] + H2O [cytosol] + Phosphatidylglycerol (ditetradecanoyl, n-C14:0) [cytosol] → ADP [cytosol] + H+ [cytosol] + Phosphate [cytosol] + Phosphatidylglycerol (ditetradecanoyl, n-C14:0) [periplasm]. Phosphatidylglycerol transport via ABC system (n-C14:0, periplasm), encoded by WP_054492294.1 or WP_054492418.1 or WP_054492890.1.
- ATP [cytosol] + H2O [cytosol] + Phosphatidylglycerol (ditetradec-7-enoyl, n-C14:1) [cytosol] → ADP [cytosol] + H+ [cytosol] + Phosphate [cytosol] + Phosphatidylglycerol (ditetradec-7-enoyl, n-C14:1) [periplasm]. Phosphatidylglycerol transport via ABC system (n-C14:1, periplasm), encoded by WP_054492294.1 or WP_054492418.1 or WP_054492890.1.
- ATP [cytosol] + H2O [cytosol] + Phosphatidylglycerol (dihexadecanoyl, n-C16:0) [cytosol] → ADP [cytosol] + H+ [cytosol] + Phosphate [cytosol] + Phosphatidylglycerol (dihexadecanoyl, n-C16:0) [periplasm]. Phosphatidylglycerol transport via ABC system (n-C16:0, periplasm), encoded by WP_054492294.1 or WP_054492418.1 or WP_054492890.1.
- ATP [cytosol] + H2O [cytosol] + Phosphatidylglycerol (dihexadec-9-enoyl, n-C16:1) [cytosol] → ADP [cytosol] + H+ [cytosol] + Phosphate [cytosol] + Phosphatidylglycerol (dihexadec-9-enoyl, n-C16:1) [periplasm]. Phosphatidylglycerol transport via ABC system (n-C16:1, periplasm), encoded by WP_054492294.1 or WP_054492418.1 or WP_054492890.1.
- ATP [cytosol] + H2O [cytosol] + Phosphatidylglycerol (dioctadecanoyl, n-C18:0) [cytosol] → ADP [cytosol] + H+ [cytosol] + Phosphate [cytosol] + Phosphatidylglycerol (dioctadecanoyl, n-C18:0) [periplasm]. Phosphatidylglycerol transport via ABC system (n-C18:0, periplasm), encoded by WP_054492294.1 or WP_054492418.1 or WP_054492890.1.
- ATP [cytosol] + H2O [cytosol] + Phosphatidylglycerol (dioctadec-11-enoyl, n-C18:1) [cytosol] → ADP [cytosol] + H+ [cytosol] + Phosphate [cytosol] + Phosphatidylglycerol (dioctadec-11-enoyl, n-C18:1) [periplasm]. Phosphatidylglycerol transport via ABC system (n-C18:1, periplasm), encoded by WP_054492294.1 or WP_054492418.1 or WP_054492890.1.
- ATP [cytosol] + H2O [cytosol] + Phosphatidylglycerophosphate (didodecanoyl, n-C12:0) [cytosol] → ADP [cytosol] + H+ [cytosol] + Phosphate [cytosol] + Phosphatidylglycerophosphate (didodecanoyl, n-C12:0) [periplasm]. Phosphatidylglycerophosphate transport via ABC system (n-C12:0, periplasm), encoded by WP_054492294.1 or WP_054492418.1 or WP_054492890.1.
- ATP [cytosol] + H2O [cytosol] + Phosphatidylglycerophosphate (ditetradecanoyl, n-C14:0) [cytosol] → ADP [cytosol] + H+ [cytosol] + Phosphate [cytosol] + Phosphatidylglycerophosphate (ditetradecanoyl, n-C14:0) [periplasm]. Phosphatidylglycerophosphate transport via ABC system (n-C14:0, periplasm), encoded by WP_054492294.1 or WP_054492418.1 or WP_054492890.1.
- ATP [cytosol] + H2O [cytosol] + Phosphatidylglycerophosphate (ditetradec-7-enoyl, n-C14:1) [cytosol] → ADP [cytosol] + H+ [cytosol] + Phosphate [cytosol] + Phosphatidylglycerophosphate (ditetradec-7-enoyl, n-C14:1) [periplasm]. Phosphatidylglycerophosphate transport via ABC system (n-C14:1, periplasm), encoded by WP_054492294.1 or WP_054492418.1 or WP_054492890.1.
- ATP [cytosol] + H2O [cytosol] + Phosphatidylglycerophosphate (dihexadecanoyl, n-C16:0) [cytosol] → ADP [cytosol] + H+ [cytosol] + Phosphate [cytosol] + Phosphatidylglycerophosphate (dihexadecanoyl, n-C16:0) [periplasm]. Phosphatidylglycerophosphate transport via ABC system (n-C16:0, periplasm), encoded by WP_054492294.1 or WP_054492418.1 or WP_054492890.1.
- ATP [cytosol] + H2O [cytosol] + Phosphatidylglycerophosphate (dihexadec-9-enoyl, n-C16:1) [cytosol] → ADP [cytosol] + H+ [cytosol] + Phosphate [cytosol] + Phosphatidylglycerophosphate (dihexadec-9-enoyl, n-C16:1) [periplasm]. Phosphatidylglycerophosphate transport via ABC system (n-C16:1, periplasm), encoded by WP_054492294.1 or WP_054492418.1 or WP_054492890.1.
- ATP [cytosol] + H2O [cytosol] + Phosphatidylglycerophosphate (dioctadecanoyl, n-C18:0) [cytosol] → ADP [cytosol] + H+ [cytosol] + Phosphate [cytosol] + Phosphatidylglycerophosphate (dioctadecanoyl, n-C18:0) [periplasm]. Phosphatidylglycerophosphate transport via ABC system (n-C18:0, periplasm), encoded by WP_054492294.1 or WP_054492418.1 or WP_054492890.1.
- ATP [cytosol] + H2O [cytosol] + Phosphatidylglycerophosphate (dioctadec-11-enoyl, n-C18:1) [cytosol] → ADP [cytosol] + H+ [cytosol] + Phosphate [cytosol] + Phosphatidylglycerophosphate (dioctadec-11-enoyl, n-C18:1) [periplasm]. Phosphatidylglycerophosphate transport via ABC system (n-C18:1, periplasm), encoded by WP_054492294.1 or WP_054492418.1 or WP_054492890.1.
- Propanal [cytosol] ⇌ Propanal [periplasm]. Propanal transport via channel (periplasm), no gene assigned.
- H+ [periplasm] + Propionate (n-C3:0) [periplasm] → H+ [cytosol] + Propionate (n-C3:0) [cytosol]. H+/Propionate symporter (periplasm), encoded by WP_054492758.1.
- Sodium [periplasm] + Propionate (n-C3:0) [periplasm] → Sodium [cytosol] + Propionate (n-C3:0) [cytosol]. Na+/Propionate symporter (periplasm), encoded by WP_054492758.1.
- H+ [periplasm] + Phenylpropanoate [periplasm] ⇌ H+ [cytosol] + Phenylpropanoate [cytosol]. 3-phenylpropionate transport via proton symport, reversible (periplasm), encoded by WP_082374178.1.
- ATP [cytosol] + H2O [cytosol] + L-Proline [periplasm] → ADP [cytosol] + H+ [cytosol] + Phosphate [cytosol] + L-Proline [cytosol]. L-proline transport via ABC system (periplasm), encoded by WP_054492670.1 and WP_054492671.1 and WP_054492672.1 and WP_082374166.1.
- H+ [periplasm] + Pyruvate [periplasm] ⇌ H+ [cytosol] + Pyruvate [cytosol]. Pyruvate reversible transport via proton symport (periplasm), encoded by WP_054492758.1.
- Sodium [periplasm] + Pyruvate [periplasm] → Sodium [cytosol] + Pyruvate [cytosol]. Pyruvate transport via sodium symport, encoded by WP_054492758.1.
- ATP [cytosol] + H2O [cytosol] + D-Ribose [periplasm] → ADP [cytosol] + H+ [cytosol] + Phosphate [cytosol] + D-Ribose [cytosol]. D-ribose transport via ABC system (periplasm) (EC 3.6.3.17), encoded by WP_054493108.1.
- Toluene [periplasm] ⇌ Toluene [cytosol]. Toluene transport via diffusion, no gene assigned.
- ATP [cytosol] + H2O [cytosol] + L-Valine [periplasm] → ADP [cytosol] + H+ [cytosol] + Phosphate [cytosol] + L-Valine [cytosol]. L-valine transport via ABC system (periplasm), encoded by (WP_054492670.1 and WP_054492671.1 and WP_054492672.1 and WP_082374166.1) or (WP_054493391.1 and WP_054493468.1 and WP_054493607.1 and WP_054493608.1 and WP_082373942.1).
- ATP [cytosol] + H2O [cytosol] + L-Cysteine [periplasm] → ADP [cytosol] + L-Cysteine [cytosol] + H+ [cytosol] + Phosphate [cytosol]. L-cysteine uptake via ABC system (periplasm) (EC 3.6.3.21), no gene assigned.
- L-Cysteine [cytosol] → L-Cysteine [periplasm]. L-cysteine export via facilitated transport, encoded by WP_054492243.1.

Subsystem: Transport, Inner Membrane